AGORA2 Lachnoclostridium nov ERR2230065: Glycolysis/gluconeogenesis
Organism: Lachnoclostridium nov ERR2230065
28 reactions and 33 genes.
Reactions are grouped by the subsystem they have in other AGORA2 strains.

reaction | equation | compartment | EC | gene rule | PMID
6-phospho-beta-glucosidase | H2O + Salicin 6-phosphate → 2-(Hydroxymethyl)phenol + D-Glucose 6-phosphate | cytoplasm | 3.2.1.86 | ERR2230065.contigs.RAST.CDS.465 or ERR2230065.contigs.RAST.CDS.258 or ERR2230065.contigs.RAST.CDS.530 | -
alpha-D-Glucose 6-phosphate ketol-isomerase | D-Glucose 6-phosphate ⇌ beta-D-glucose 6-phosphate | cytoplasm | 5.3.1.9 | ERR2230065.contigs.RAST.CDS.1818 | -
beta-D-Glucose 6-phosphate ketol-isomerase | beta-D-glucose 6-phosphate ⇌ D-Fructose 6-phosphate | cytoplasm | 5.3.1.9 | ERR2230065.contigs.RAST.CDS.1818 | -
Phosphofructokinase | ATP + D-Fructose 6-phosphate → ADP + D-Fructose 1,6-bisphosphate + H+ | cytoplasm | 2.7.1.11 | ERR2230065.contigs.RAST.CDS.2853 or ERR2230065.contigs.RAST.CDS.2635 or ERR2230065.contigs.RAST.CDS.2714 or ERR2230065.contigs.RAST.CDS.1364 | -
Fructose-Bisphosphate Aldolase | D-Fructose 1,6-bisphosphate ⇌ Dihydroxyacetone phosphate + Glyceraldehyde 3-phosphate | cytoplasm | 4.1.2.13 | ERR2230065.contigs.RAST.CDS.878 | -
Triose-Phosphate Isomerase | Dihydroxyacetone phosphate ⇌ Glyceraldehyde 3-phosphate | cytoplasm | 5.3.1.1 | ERR2230065.contigs.RAST.CDS.2116 | -
Glyceraldehyde-3-Phosphate Dehydrogenase | Glyceraldehyde 3-phosphate + NAD+ + phosphate ⇌ 3-Phospho-D-glyceroyl phosphate + H+ + NADH | cytoplasm | 1.2.1.12, 1.2.1.59 | ERR2230065.contigs.RAST.CDS.2114 | -
Acylphosphatase | 3-Phospho-D-glyceroyl phosphate + H2O → 3-Phospho-D-glycerate + H+ + phosphate | cytoplasm | 3.6.1.7 | ERR2230065.contigs.RAST.CDS.630 | -
Phosphoglycerate Kinase | 3-Phospho-D-glycerate + ATP ⇌ 3-Phospho-D-glyceroyl phosphate + ADP | cytoplasm | 2.7.2.3 | ERR2230065.contigs.RAST.CDS.2115 | -
Phosphoglycerate Mutase | D-Glycerate 2-phosphate ⇌ 3-Phospho-D-glycerate | cytoplasm | 5.4.2.1, 5.4.2.11, 5.4.2.12 | ERR2230065.contigs.RAST.CDS.2117 | -
Fructose-Bisphosphatase | D-Fructose 1,6-bisphosphate + H2O → D-Fructose 6-phosphate + phosphate | cytoplasm | 3.1.3.11 | ERR2230065.contigs.RAST.CDS.565 | -
Glucose-6-Phosphate Isomerase | D-Glucose 6-phosphate ⇌ D-Fructose 6-phosphate | cytoplasm | 5.3.1.9 | ERR2230065.contigs.RAST.CDS.1818 | -
phosphoglucomutase | beta D-Glucose 1-phosphate ⇌ beta-D-glucose 6-phosphate | cytoplasm | 5.4.2.2 | ERR2230065.contigs.RAST.CDS.534 or ERR2230065.contigs.RAST.CDS.1183 or ERR2230065.contigs.RAST.CDS.1013 | -
Salicin 6 phosphate glucohydrolase | H2O + Salicin 6-phosphate → 2-(Hydroxymethyl)phenol + beta-D-glucose 6-phosphate | cytoplasm | 3.2.1.86 | ERR2230065.contigs.RAST.CDS.465 or ERR2230065.contigs.RAST.CDS.530 or ERR2230065.contigs.RAST.CDS.258 | -
Arbutin 6-phosphate glucohydrolase | Arbutin 6-phosphate + H2O → D-Glucose 6-phosphate + Hydroquinone | cytoplasm | 3.2.1.86 | ERR2230065.contigs.RAST.CDS.258 or ERR2230065.contigs.RAST.CDS.530 or ERR2230065.contigs.RAST.CDS.465 | -
Arbutin 6-phosphate glucohydrolase | Arbutin 6-phosphate + H2O → beta-D-glucose 6-phosphate + Hydroquinone | cytoplasm | 3.2.1.86 | ERR2230065.contigs.RAST.CDS.258 or ERR2230065.contigs.RAST.CDS.530 or ERR2230065.contigs.RAST.CDS.465 | -
alcohol dehydrogenase (ethanol) | Ethanol + NAD+ ⇌ Acetaldehyde + H+ + NADH | cytoplasm | 1.1.1.1, 1.1.1.71 | ERR2230065.contigs.RAST.CDS.1144 or ERR2230065.contigs.RAST.CDS.342 or ERR2230065.contigs.RAST.CDS.522 or ERR2230065.contigs.RAST.CDS.646 | -
6-phospho-beta-glucosidase | 6-Phospho-beta-D-glucosyl-(1,4)-D-glucose + H2O → D-Glucose 6-phosphate + D-glucose | cytoplasm | 3.2.1.86 | ERR2230065.contigs.RAST.CDS.465 or ERR2230065.contigs.RAST.CDS.258 or ERR2230065.contigs.RAST.CDS.530 | -
aldose 1-epimerase (glucose), reversible | beta D-glucose ⇌ D-glucose | cytoplasm | 5.1.3.3 | ERR2230065.contigs.RAST.CDS.312 | -
Hexokinase (D-Glucose:ATP) | ATP + D-glucose → ADP + D-Glucose 6-phosphate + H+ | cytoplasm | 2.7.1.1, 2.7.1.2 | ERR2230065.contigs.RAST.CDS.1005 | -
Enolase | D-Glycerate 2-phosphate ⇌ H2O + Phosphoenolpyruvate | cytoplasm | 4.2.1.11 | ERR2230065.contigs.RAST.CDS.1715 | -
Pyruvate Kinase | ADP + H+ + Phosphoenolpyruvate → ATP + Pyruvate | cytoplasm | 2.7.1.40 | ERR2230065.contigs.RAST.CDS.2076 | -
L-Lactate Dehydrogenase | L-lactate + NAD+ ⇌ H+ + NADH + Pyruvate | cytoplasm | 1.1.1.27 | ERR2230065.contigs.RAST.CDS.2771 | -
Pyruvate,phosphate dikinase. | ATP + phosphate + Pyruvate → AMP + H+ + Phosphoenolpyruvate + Diphosphate | cytoplasm | 2.7.9.1 | ERR2230065.contigs.RAST.CDS.3080 | -
fructose-1-phosphate kinase | ATP + D-Fructose 1-phosphate → ADP + D-Fructose 1,6-bisphosphate + H+ | cytoplasm | 2.7.1.56 | ERR2230065.contigs.RAST.CDS.874 and unknown gene | -
glucose-1-phosphate adenylyltransferase | ATP + D-Glucose 1-phosphate + H+ → ADP alpha-D-glucoside(2-) + Diphosphate | cytoplasm | 2.7.7.27 | ERR2230065.contigs.RAST.CDS.766 and (ERR2230065.contigs.RAST.CDS.2541 or ERR2230065.contigs.RAST.CDS.2540 or ERR2230065.contigs.RAST.CDS.767) | -
ATPD-glucose 6-phosphotransferase | ATP + beta D-glucose → ADP + beta-D-glucose 6-phosphate + H+ | cytoplasm | 2.7.1.1 | ERR2230065.contigs.RAST.CDS.1005 | -
Phosphofructokinase | ATP + D-Tagatose 6-phosphate → ADP + H+ + D-Tagatose 1,6-biphosphate | cytoplasm | 2.7.1.11 | (ERR2230065.contigs.RAST.CDS.874 and unknown gene) or ERR2230065.contigs.RAST.CDS.1364 or ERR2230065.contigs.RAST.CDS.2714 or ERR2230065.contigs.RAST.CDS.2635 or ERR2230065.contigs.RAST.CDS.2853 | -